BiGGr 562_28698: Biomass and maintenance functions
Organism: Escherichia coli (genome 562.28698)
4 reactions and 2 genes.
The model file names no subsystems; reactions are grouped by the subsystem or pathway that their identifiers have in BiGG, VMH, KEGG or MetaCyc, so a group may be only a fragment of its pathway.

1. ATP maintenance requirement (ATPM), EC 3.6.1.15, 3.6.1.3, 3.6.1.5
   ATP(4-) + H2O -> ADP(3-) + hydron + phosphate  (cytosol)

2. ATP maintenance requirement (ATPM:2)
   ATP(4-) + H2O -> ADP(3-) + hydron + phosphate  (cytosol)
   Genes: NGEAGJBI_02550 or NGEAGJBI_01573

3. Biomass reaction (__Ecoli_panGEMs__BIOMASS_Ec_iML1515_core_75p37M)
   0.000223 (6R)-10-formyltetrahydrofolate(2-) [cytosol] + 2.6e-05 di-mu-sulfido-diiron(2+) [cytosol] + 0.000223 3-(all-trans-octaprenyl)benzene-1,2-diol [cytosol] + 0.00026 tetra-mu3-sulfido-tetrairon(2+) [cytosol] + 0.000223 FAD [cytosol] + 0.013894 Two disacharide linked murein units, pentapeptide crosslinked tetrapeptide (A2pm->D-ala) (middle of chain) [periplasm] + 0.075214 Phosphatidylethanolamine (dihexadec-9enoyl, n-C16:1) [periplasm] + 0.513689 L-alanine [cytosol] + 0.000223 (S)-S-adenosyl-L-methionine [cytosol] + 0.295792 L-argininium(1+) [cytosol] + 0.241055 L-asparagine [cytosol] + 0.241055 L-aspartate(1-) [cytosol] + 75.5522 ATP(4-) [cytosol] + 2e-06 biotinate [cytosol] + 0.005205 calcium(2+) [cytosol] + 0.005205 chloride [cytosol] + 0.000576 coenzyme A(4-) [cytosol] + 2.5e-05 cobalt(2+) [cytosol] + 0.133508 CTP(4-) [cytosol] + 0.000709 copper(2+) [cytosol] + 0.09158 L-cysteine zwitterion [cytosol] + 0.026166 dATP(4-) [cytosol] + 0.027017 dCTP(4-) [cytosol] + 0.027017 dGTP(4-) [cytosol] + 0.026166 dTTP(4-) [cytosol] + 0.006715 iron(2+) [cytosol] + 0.007808 iron(3+) [cytosol] + 0.26316 L-glutamine [cytosol] + 0.26316 L-glutamate(1-) [cytosol] + 0.612638 glycine [cytosol] + 0.215096 GTP(4-) [cytosol] + 70.0288 H2O [cytosol] + 0.094738 L-histidine zwitterion [cytosol] + 0.290529 L-isoleucine zwitterion [cytosol] + 0.195193 potassium(1+) [cytosol] + 0.019456 (KDO)2-lipid IVA(6-) [extracellular space] + 0.450531 L-leucine zwitterion [cytosol] + 0.343161 L-lysinium(1+) [cytosol] + 0.153686 L-methionine [cytosol] + 0.008675 magnesium(2+) [cytosol] + 0.000223 (6R)-5,10-methylenetetrahydrofolate(2-) [cytosol] + 0.000691 manganese(2+) [cytosol] + 7e-06 molybdate [cytosol] + 0.001831 NAD(1-) [cytosol] + 0.000447 NADP(3-) [cytosol] + 0.013013 ammonium [cytosol] + 0.000323 nickel(2+) [cytosol] + 0.063814 1,2-dihexadecanoyl-sn-glycero-3-phosphoethanolamine zwitterion [periplasm] + 0.185265 L-phenylalanine zwitterion [cytosol] + 0.000223 ferroheme b(2-) [cytosol] + 0.221055 L-proline [cytosol] + 0.000223 pyridoxal 5'-phosphate(2-) [cytosol] + 0.000223 riboflavin [cytosol] + 0.215792 L-serine [cytosol] + 0.000223 siroheme(8-) [cytosol] + 0.004338 sulfate [cytosol] + 9.8e-05 succinyl-CoA(5-) [cytosol] + 0.000223 (6S)-5,6,7,8-tetrahydrofolate(2-) [cytosol] + 0.000223 thiamine(1+) diphosphate(3-) [cytosol] + 0.253687 L-threonine zwitterion [cytosol] + 0.056843 L-tryptophan zwitterion [cytosol] + 0.137896 L-tyrosine [cytosol] + 5.5e-05 ditrans,polycis-undecaprenyl diphosphate(3-) [cytosol] + 0.144104 UTP(4-) [cytosol] + 0.423162 L-valine zwitterion [cytosol] + 0.000341 zinc(2+) [cytosol] -> 75.3772 ADP(3-) [cytosol] + 75.3772 hydron [cytosol] + 75.3732 phosphate [cytosol] + 0.773903 diphosphate(3-) [cytosol]

4. Biomass reaction (__Ecoli_panGEMs__BIOMASS_Ec_iML1515_WT_75p37M)
   0.000223 (6R)-10-formyltetrahydrofolate(2-) [cytosol] + 0.000223 2-demethylmenaquinol-8 [cytosol] + 2.5e-05 di-mu-sulfido-diiron(2+) [cytosol] + 0.000248 tetra-mu3-sulfido-tetrairon(2+) [cytosol] + 0.000223 5-Methyltetrahydrofolate [cytosol] + 0.002944 Cardiolipin (tetrahexadecanoyl, n-C16:0) [periplasm] + 0.00229 Cardiolipin (tetrahexadec-9-enoyl, n-C16:1) [periplasm] + 0.00118 Cardiolipin (tetraoctadec-11-enoyl, n-C18:1) [periplasm] + 0.008151 Core oligosaccharide lipid A [extracellular space] + 0.000223 FAD [cytosol] + 0.154187 Glycogen [cytosol] + 3e-06 Lipoate (protein bound) [cytosol] + 7e-06 Molybdopterin cytosine dinucleotide [cytosol] + 7e-06 Molybdopterin guanine dinucleotide [cytosol] + 0.001345 Two linked disacharide tripeptide murein units (uncrosslinked, middle of chain) [periplasm] + 0.000605 Two disacharide linked murein units, tripeptide crosslinked tetrapeptide (A2pm->D-ala) (middle of chain) [periplasm] + 0.005381 Two linked disacharide tetrapeptide murein units (uncrosslinked, middle of chain) [periplasm] + 0.005448 Two disacharide linked murein units, tetrapeptide corsslinked tetrapeptide (A2pm->D-ala) (middle of chain) [periplasm] + 0.000673 Three disacharide linked murein units (tetrapeptide crosslinked tetrapeptide (A2pm->D-ala) & tetrapeptide corsslinked tetrapeptide (A2pm->D-ala)) (middle of chain) [periplasm] + 0.03435 Phosphatidylethanolamine (dihexadec-9enoyl, n-C16:1) [periplasm] + 0.017704 Phosphatidylethanolamine (dioctadec-11-enoyl, n-C18:1) [periplasm] + 0.010599 Phosphatidylglycerol (dihexadecanoyl, n-C16:0) [periplasm] + 0.008244 Phosphatidylglycerol (dihexadec-9-enoyl, n-C16:1) [periplasm] + 0.004249 Phosphatidylglycerol (dioctadec-11-enoyl, n-C18:1) [periplasm] + 0.000279 acetyl-CoA(4-) [cytosol] + 0.000223 cobamamide [cytosol] + 0.499149 L-alanine [cytosol] + 0.000223 (S)-S-adenosyl-L-methionine [cytosol] + 0.28742 L-argininium(1+) [cytosol] + 0.234232 L-asparagine [cytosol] + 0.234232 L-aspartate(1-) [cytosol] + 75.5522 ATP(4-) [cytosol] + 2e-06 biotinate [cytosol] + 0.004952 calcium(2+) [cytosol] + 0.000223 chorismate(2-) [cytosol] + 0.004952 chloride [cytosol] + 0.000168 coenzyme A(4-) [cytosol] + 2.4e-05 cobalt(2+) [cytosol] + 0.129799 CTP(4-) [cytosol] + 0.000674 copper(2+) [cytosol] + 0.088988 L-cysteine zwitterion [cytosol] + 0.024805 dATP(4-) [cytosol] + 0.025612 dCTP(4-) [cytosol] + 0.025612 dGTP(4-) [cytosol] + 0.024805 dTTP(4-) [cytosol] + 0.000223 enterobactin [cytosol] + 0.006388 iron(2+) [cytosol] + 0.007428 iron(3+) [cytosol] + 0.255712 L-glutamine [cytosol] + 0.255712 L-glutamate(1-) [cytosol] + 0.595297 glycine [cytosol] + 0.000223 glutathionate(1-) [cytosol] + 0.209121 GTP(4-) [cytosol] + 70.0288 H2O [cytosol] + 0.000223 ferroheme o(2-) [cytosol] + 0.092056 L-histidine zwitterion [cytosol] + 0.282306 L-isoleucine zwitterion [cytosol] + 0.18569 potassium(1+) [cytosol] + 0.437778 L-leucine zwitterion [cytosol] + 0.333448 L-lysinium(1+) [cytosol] + 3.1e-05 malonyl-CoA(5-) [cytosol] + 0.149336 L-methionine [cytosol] + 0.008253 magnesium(2+) [cytosol] + 0.000223 (6R)-5,10-methylenetetrahydrofolate(2-) [cytosol] + 0.000658 manganese(2+) [cytosol] + 7e-06 molybdate [cytosol] + 0.000223 menaquinol-8 [cytosol] + 0.001787 NAD(1-) [cytosol] + 4.5e-05 NADH(2-) [cytosol] + 0.000112 NADP(3-) [cytosol] + 0.000335 NADPH(4-) [cytosol] + 0.012379 ammonium [cytosol] + 0.000307 nickel(2+) [cytosol] + 0.044164 1,2-dihexadecanoyl-sn-glycero-3-phosphoethanolamine zwitterion [periplasm] + 0.180021 L-phenylalanine zwitterion [cytosol] + 0.000223 ferroheme b(2-) [cytosol] + 0.214798 L-proline [cytosol] + 0.03327 1,4-butanediammonium [cytosol] + 0.000223 pyridoxal 5'-phosphate(2-) [cytosol] + 0.000223 ubiquinol-8 [cytosol] + 0.000223 riboflavin [cytosol] + 0.209684 L-serine [cytosol] + 0.000223 siroheme(8-) [cytosol] + 0.004126 sulfate [cytosol] + 0.006744 spermidine(3+) [cytosol] + 9.8e-05 succinyl-CoA(5-) [cytosol] + 0.000223 (6S)-5,6,7,8-tetrahydrofolate(2-) [cytosol] + 0.000223 thiamine(1+) diphosphate(3-) [cytosol] + 0.246506 L-threonine zwitterion [cytosol] + 0.055234 L-tryptophan zwitterion [cytosol] + 0.133993 L-tyrosine [cytosol] + 5.5e-05 ditrans,polycis-undecaprenyl diphosphate(3-) [cytosol] + 0.140101 UTP(4-) [cytosol] + 0.411184 L-valine zwitterion [cytosol] + 0.000324 zinc(2+) [cytosol] -> 75.3772 ADP(3-) [cytosol] + 75.3772 hydron [cytosol] + 75.3732 phosphate [cytosol] + 0.749831 diphosphate(3-) [cytosol]

Genes: NGEAGJBI_02550, NGEAGJBI_01573